2702.502 (emmamglass/bacterialvaginosis_interactions): Glycolysis / Gluconeogenesis
Organism: Gardnerella vaginalis
13 reactions and 14 genes.
The model file names no subsystems; reactions are grouped by the subsystem or pathway that their identifiers have in BiGG, VMH, KEGG or MetaCyc, so a group may be only a fragment of its pathway.
The model names genes by KEGG entries, such as gvh:HMPREF9231_1023. These are probably homologs, not this organism's own genes.

- Glucose-1-phosphate + H2O -> ALPHA-D-GLUCOSE + Phosphate in the cytosol. Alpha-D-Glucose-1-Phosphate Phosphohydrolase (EC 3.1.3.10), encoded by gvh:HMPREF9231_1023.
- ATP + ALPHA-D-GLUCOSE <-> ADP + H+ + 6-O-phosphonato-alpha-D-glucopyranose in the cytosol. ATP:alpha-D-glucose 6-phosphotransferase (EC 2.7.1.1, 2.7.1.2), encoded by gvh:HMPREF9231_0053.
- 6-O-phosphonato-alpha-D-glucopyranose <-> 6-O-phosphonato-beta-D-fructofuranose in the cytosol. RXN-6182 (EC 5.3.1.9), encoded by gva:HMPREF0424_0343.
- Pyruvate + TPP + H+ -> CO2 + 2-Hydroxyethyl-ThPP in the cytosol. pyruvate dehydrogenase E1 component alpha subunit (EC 1.2.4.1, 2.2.1.6, 4.1.1.1), encoded by gva:HMPREF0424_1043.
- 3-Phosphoglycerate <-> 2-Phospho-D-glycerate in the cytosol. 2-Phospho-D-glycerate 2,3-phosphomutase (EC 5.4.2.1, 5.4.2.11, 5.4.2.12), encoded by bcho:BcFMB_06125 or mib:UY43_C0001G0586 or bact:AB656_04440 or dei:C4375_07845.
- ATP + 3-Phosphoglycerate <-> 1,3-Bisphospho-D-glycerate + ADP in the cytosol. 3-PGK (EC 2.7.2.3), encoded by dsd:GD606_04755.
- Glyceraldehyde3-phosphate + NAD + Phosphate <-> NADH + H+ + 1,3-Bisphospho-D-glycerate in the cytosol. 3-phosphoglyceraldehyde dehydrogenase (EC 1.2.1.12, 1.2.1.59), encoded by gva:HMPREF0424_0471.
- Glucose-1-phosphate <-> D-glucose-6-phosphate in the cytosol. Phosphoglucomutase (EC 5.4.2.2, 5.4.2.5), encoded by gvg:HMPREF0421_20388 or scou:SCORR_v1c07590.
- D-glucose-6-phosphate <-> beta-D-Glucose 6-phosphate in the cytosol. Glucose-6-Phosphate Isomerase (EC 5.1.3.15, 5.3.1.9), encoded by gva:HMPREF0424_0343.
- beta-D-Glucose 6-phosphate <-> D-fructose-6-phosphate in the cytosol. Glucose-6-Phosphate Isomerase (EC 5.3.1.9), encoded by gva:HMPREF0424_0343.
- ATP + beta-D-Glucose <-> ADP + H+ + beta-D-Glucose 6-phosphate in the cytosol. Glucokinase (EC 2.7.1.1, 2.7.1.2), encoded by gvh:HMPREF9231_0053.
- Ethanol + NAD <-> NADH + H+ + Acetaldehyde in the cytosol. ALCOHOL-DEHYDROG-RXN (EC 1.1.1.1, 1.1.1.71), encoded by gva:HMPREF0424_0254.
- Glyceraldehyde3-phosphate <-> Glycerone-phosphate in the cytosol. Triosephosphate Isomerase (EC 5.3.1.1), encoded by mif:Metin_1270.